Benzoate degradation in Bacteroides fluxus (metagenomic species pangenome msp_0336)
Subsystem of Gut microbiome atlas model msp_0336, a genome-scale metabolic model of Bacteroides fluxus (metagenomic species pangenome msp_0336). It holds 5 reactions.
The model file names no subsystems; reactions are grouped by the subsystem or pathway that their identifiers have in BiGG, VMH, KEGG or MetaCyc, so a group may be only a fragment of its pathway.

reaction | equation | compartment | EC | gene rule | PMID
4-Hydroxy-4-carboxymethyl-2-oxoglutarate pyruvate-lyase | 4-Carboxy-4-hydroxy-2-oxoadipate → Pyruvate + Oxaloacetate | cytosol | 4.1.3.17 | - | -
4-Hydroxy-4-methyl-2-oxoglutarate pyruvate-lyase | 2 Pyruvate → Parapyruvate | cytosol | 4.1.3.17 | - | -
(S)-3-Hydroxybutanoyl-CoA:NADP+ oxidoreductase | NADPH + H+ + Acetoacetyl-CoA → NADP + (S)-3-Hydroxybutyryl-CoA | cytosol | 1.1.1.157 | - | -
4-Carboxymuconolactone carboxy-lyase | H+ + 4-Carboxymuconolactone ⇌ CO2 + 3-oxoadipate-enol-lactone | cytosol | 4.1.1.44 | - | -
rxn03864 | NADH + H+ + 2-Oxocyclohexane-1-carbonyl-CoA → NAD + 2-Hydroxycyclohexane-1-carboxyl-CoA | cytosol | 1.1.1.- | - | -